One subsystem of ixeh674 (xw685813-arch/ecixeh674), a genome-scale metabolic model of an organism or community that the file does not name: 5 reactions and 5 genes.
The model file names no subsystems; reactions are grouped by the subsystem or pathway that their identifiers have in BiGG, VMH, KEGG or MetaCyc, so a group may be only a fragment of its pathway.

- H2O [cytosol] + ATP [cytosol] + Molybdate [extracellular space] -> ADP [cytosol] + Phosphate [cytosol] + H+ [cytosol] + Molybdate [cytosol]. ATP phosphohydrolase (molybdate-importing) (EC 3.6.3.29), encoded by Ethha_1570.
- H+ + Molybdate + 5'-O-{[({[(5aR,8R,9aR)-2-amino-4-oxo-6-sulfanyl-7-sulfido-3,5,5a,8,9a,10-hexahydro-4H-pyrano[3,2-g]pteridin-8-yl]methoxy}phosphinato)oxy]phosphinato}adenosine -> H2O + AMP + Mo-molybdopterin in the cytosol. adenylyl-molybdopterin:molybdate molybdate transferase (AMP-forming) (EC 2.10.1.1), encoded by Ethha_0852. Rhea 35048, 35050; KEGG R09735; MetaNetX MNXR139727.
- S-Adenosyl-L-methionine + GTP + A(H2) <-> L-Methionine + 2 H+ + 5'-Deoxyadenosine + an oxidized electron carrier + (8S)-3',8-cyclo-7,8-dihydroguanosine 5'-triphosphate in the cytosol. rxn45425_c0 (EC 4.1.99.22), encoded by Ethha_0850. Rhea 26378, 49577; MetaNetX MNXR122271.
- H2O + (8S)-3',8-cyclo-7,8-dihydroguanosine 5'-triphosphate <-> PPi + 8-amino-2,12,12-trihydroxy-4,4a,5a,6,9,10,11,11a,12,12a-decahydro-[1,3,2]dioxaphosphinino[4',5':5,6]pyrano[3,2-g]pteridine 2-oxide in the cytosol. rxn45996_c0 (EC 4.6.1.17), encoded by Ethha_1306. Rhea 49581; MetaNetX MNXR121181.
- ATP + Molybdopterin <-> PPi + 5'-O-{[({[(5aR,8R,9aR)-2-amino-4-oxo-6-sulfanyl-7-sulfido-3,5,5a,8,9a,10-hexahydro-4H-pyrano[3,2-g]pteridin-8-yl]methoxy}phosphinato)oxy]phosphinato}adenosine in the cytosol. ATP:molybdopterin adenylyltransferase (EC 2.7.7.75), encoded by Ethha_0851. Rhea 31332; KEGG R09726; MetaNetX MNXR101730.

Subsystem: molybdenum cofactor biosynthesis